ecYeastGEM_HiT (SysBioChalmers/workshops): Phagosome
Organism: Saccharomyces cerevisiae S288C
18 reactions and 17 genes.

reaction | equation | compartment | EC | gene rule | PMID
r_2852No1: phosphatidylinositol 3-kinase (1-16:0, 2-16:1), vacuolar membrane (No1) | 1-phosphatidyl-1D-myo-inositol (1-16:0, 2-16:1) [vacuolar membrane] + ATP [vacuolar membrane] + 1.7361 prot_P22219 [cytoplasm] + 1.7361 prot_P22543 [cytoplasm] → H+ [vacuolar membrane] + ADP [vacuolar membrane] + 1-phosphatidyl-1D-myo-inositol 3-phosphate (1-16:0, 2-16:1) [vacuolar membrane] | several | - | VPS15 [YBR097W] and VPS34 [YLR240W] | -
r_2876No1: PI 3-P 5-kinase (1-16:0, 2-16:1), vacuolar membrane (No1) | ATP [vacuolar membrane] + 1-phosphatidyl-1D-myo-inositol 3-phosphate (1-16:0, 2-16:1) [vacuolar membrane] + 4.9781e-06 prot_P34756 [cytoplasm] → H+ [vacuolar membrane] + ADP [vacuolar membrane] + 1-phosphatidyl-1D-myo-inositol 3,5-bisphosphate (1-16:0, 2-16:1) [vacuolar membrane] | several | - | FAB1 [YFR019W] | -
r_2853No1: phosphatidylinositol 3-kinase (1-16:1, 2-16:1), vacuolar membrane (No1) | ATP [vacuolar membrane] + 1-phosphatidyl-1D-myo-inositol (1-16:1, 2-16:1) [vacuolar membrane] + 1.7361 prot_P22219 [cytoplasm] + 1.7361 prot_P22543 [cytoplasm] → H+ [vacuolar membrane] + ADP [vacuolar membrane] + 1-phosphatidyl-1D-myo-inositol 3-phosphate (1-16:1, 2-16:1) [vacuolar membrane] | several | - | VPS15 [YBR097W] and VPS34 [YLR240W] | -
r_2877No1: PI 3-P 5-kinase (1-16:1, 2-16:1), vacuolar membrane (No1) | ATP [vacuolar membrane] + 1-phosphatidyl-1D-myo-inositol 3-phosphate (1-16:1, 2-16:1) [vacuolar membrane] + 4.9781e-06 prot_P34756 [cytoplasm] → H+ [vacuolar membrane] + ADP [vacuolar membrane] + 1-phosphatidyl-1D-myo-inositol 3,5-bisphosphate (1-16:1, 2-16:1) [vacuolar membrane] | several | - | FAB1 [YFR019W] | -
r_2854No1: phosphatidylinositol 3-kinase (1-18:0, 2-16:1), vacuolar membrane (No1) | ATP [vacuolar membrane] + 1-phosphatidyl-1D-myo-inositol (1-18:0, 2-16:1) [vacuolar membrane] + 1.7361 prot_P22219 [cytoplasm] + 1.7361 prot_P22543 [cytoplasm] → H+ [vacuolar membrane] + ADP [vacuolar membrane] + 1-phosphatidyl-1D-myo-inositol 3-phosphate (1-18:0, 2-16:1) [vacuolar membrane] | several | - | VPS15 [YBR097W] and VPS34 [YLR240W] | -
r_2878No1: PI 3-P 5-kinase (1-18:0, 2-16:1), vacuolar membrane (No1) | ATP [vacuolar membrane] + 1-phosphatidyl-1D-myo-inositol 3-phosphate (1-18:0, 2-16:1) [vacuolar membrane] + 4.9781e-06 prot_P34756 [cytoplasm] → H+ [vacuolar membrane] + ADP [vacuolar membrane] + 1-phosphatidyl-1D-myo-inositol 3,5-bisphosphate (1-18:0, 2-16:1) [vacuolar membrane] | several | - | FAB1 [YFR019W] | -
r_2855No1: phosphatidylinositol 3-kinase (1-18:1, 2-16:1), vacuolar membrane (No1) | ATP [vacuolar membrane] + 1-phosphatidyl-1D-myo-inositol (1-18:1, 2-16:1) [vacuolar membrane] + 1.7361 prot_P22219 [cytoplasm] + 1.7361 prot_P22543 [cytoplasm] → H+ [vacuolar membrane] + ADP [vacuolar membrane] + 1-phosphatidyl-1D-myo-inositol 3-phosphate (1-18:1, 2-16:1) [vacuolar membrane] | several | - | VPS15 [YBR097W] and VPS34 [YLR240W] | -
r_2879No1: PI 3-P 5-kinase (1-18:1, 2-16:1), vacuolar membrane (No1) | ATP [vacuolar membrane] + 1-phosphatidyl-1D-myo-inositol 3-phosphate (1-18:1, 2-16:1) [vacuolar membrane] + 4.9781e-06 prot_P34756 [cytoplasm] → H+ [vacuolar membrane] + ADP [vacuolar membrane] + 1-phosphatidyl-1D-myo-inositol 3,5-bisphosphate (1-18:1, 2-16:1) [vacuolar membrane] | several | - | FAB1 [YFR019W] | -
r_2856No1: phosphatidylinositol 3-kinase (1-16:0, 2-18:1), vacuolar membrane (No1) | ATP [vacuolar membrane] + 1-phosphatidyl-1D-myo-inositol (1-16:0, 2-18:1) [vacuolar membrane] + 1.7361 prot_P22219 [cytoplasm] + 1.7361 prot_P22543 [cytoplasm] → H+ [vacuolar membrane] + ADP [vacuolar membrane] + 1-phosphatidyl-1D-myo-inositol 3-phosphate (1-16:0, 2-18:1) [vacuolar membrane] | several | - | VPS15 [YBR097W] and VPS34 [YLR240W] | -
r_2880No1: PI 3-P 5-kinase (1-16:0, 2-18:1), vacuolar membrane (No1) | ATP [vacuolar membrane] + 1-phosphatidyl-1D-myo-inositol 3-phosphate (1-16:0, 2-18:1) [vacuolar membrane] + 4.9781e-06 prot_P34756 [cytoplasm] → H+ [vacuolar membrane] + ADP [vacuolar membrane] + 1-phosphatidyl-1D-myo-inositol 3,5-bisphosphate (1-16:0, 2-18:1) [vacuolar membrane] | several | - | FAB1 [YFR019W] | -
r_2857No1: phosphatidylinositol 3-kinase (1-16:1, 2-18:1), vacuolar membrane (No1) | ATP [vacuolar membrane] + 1-phosphatidyl-1D-myo-inositol (1-16:1, 2-18:1) [vacuolar membrane] + 1.7361 prot_P22219 [cytoplasm] + 1.7361 prot_P22543 [cytoplasm] → H+ [vacuolar membrane] + ADP [vacuolar membrane] + 1-phosphatidyl-1D-myo-inositol 3-phosphate (1-16:1, 2-18:1) [vacuolar membrane] | several | - | VPS15 [YBR097W] and VPS34 [YLR240W] | -
r_2881No1: PI 3-P 5-kinase (1-16:1, 2-18:1), vacuolar membrane (No1) | ATP [vacuolar membrane] + 1-phosphatidyl-1D-myo-inositol 3-phosphate (1-16:1, 2-18:1) [vacuolar membrane] + 4.9781e-06 prot_P34756 [cytoplasm] → H+ [vacuolar membrane] + ADP [vacuolar membrane] + 1-phosphatidyl-1D-myo-inositol 3,5-bisphosphate (1-16:1, 2-18:1) [vacuolar membrane] | several | - | FAB1 [YFR019W] | -
r_2858No1: phosphatidylinositol 3-kinase (1-18:0, 2-18:1), vacuolar membrane (No1) | ATP [vacuolar membrane] + 1-phosphatidyl-1D-myo-inositol (1-18:0, 2-18:1) [vacuolar membrane] + 1.7361 prot_P22219 [cytoplasm] + 1.7361 prot_P22543 [cytoplasm] → H+ [vacuolar membrane] + ADP [vacuolar membrane] + 1-phosphatidyl-1D-myo-inositol 3-phosphate (1-18:0, 2-18:1) [vacuolar membrane] | several | - | VPS15 [YBR097W] and VPS34 [YLR240W] | -
r_2882No1: PI 3-P 5-kinase (1-18:0, 2-18:1), vacuolar membrane (No1) | ATP [vacuolar membrane] + 1-phosphatidyl-1D-myo-inositol 3-phosphate (1-18:0, 2-18:1) [vacuolar membrane] + 4.9781e-06 prot_P34756 [cytoplasm] → H+ [vacuolar membrane] + ADP [vacuolar membrane] + 1-phosphatidyl-1D-myo-inositol 3,5-bisphosphate (1-18:0, 2-18:1) [vacuolar membrane] | several | - | FAB1 [YFR019W] | -
r_2859No1: phosphatidylinositol 3-kinase (1-18:1, 2-18:1), vacuolar membrane (No1) | ATP [vacuolar membrane] + 1-phosphatidyl-1D-myo-inositol (1-18:1, 2-18:1) [vacuolar membrane] + 1.7361 prot_P22219 [cytoplasm] + 1.7361 prot_P22543 [cytoplasm] → H+ [vacuolar membrane] + ADP [vacuolar membrane] + 1-phosphatidyl-1D-myo-inositol 3-phosphate (1-18:1, 2-18:1) [vacuolar membrane] | several | - | VPS15 [YBR097W] and VPS34 [YLR240W] | -
r_2883No1: PI 3-P 5-kinase (1-18:1, 2-18:1), vacuolar membrane (No1) | ATP [vacuolar membrane] + 1-phosphatidyl-1D-myo-inositol 3-phosphate (1-18:1, 2-18:1) [vacuolar membrane] + 4.9781e-06 prot_P34756 [cytoplasm] → H+ [vacuolar membrane] + ADP [vacuolar membrane] + 1-phosphatidyl-1D-myo-inositol 3,5-bisphosphate (1-18:1, 2-18:1) [vacuolar membrane] | several | - | FAB1 [YFR019W] | -
r_1085No1: V-ATPase, Golgi (No1) | ATP [cytoplasm] + H+ [cytoplasm] + H2O [cytoplasm] + 7.1225e-07 prot_P16140 [cytoplasm] + 7.1225e-07 prot_P17255 [cytoplasm] + 7.1225e-07 prot_P22203 [cytoplasm] + 7.1225e-07 prot_P23968 [cytoplasm] + 7.1225e-07 prot_P25515 [cytoplasm] + 7.1225e-07 prot_P31412 [cytoplasm] + 7.1225e-07 prot_P32366 [cytoplasm] + 7.1225e-07 prot_P32610 [cytoplasm] + 7.1225e-07 prot_P32842 [cytoplasm] + 7.1225e-07 prot_P37296 [cytoplasm] + 7.1225e-07 prot_P39111 [cytoplasm] + 7.1225e-07 prot_P41807 [cytoplasm] + 7.1225e-07 prot_P48836 [cytoplasm] → ADP [cytoplasm] + 2 H+ [Golgi] + phosphate [cytoplasm] | several | - | VMA2 [YBR127C] and VMA1 [YDL185W] and VMA3 [YEL027W] and VMA8 [YEL051W] and VMA7 [YGR020C] and VMA16 [YHR026W] and VMA10 [YHR039C-A] and VMA5 [YKL080W] and VMA6 [YLR447C] and STV1 [YMR054W] and VMA4 [YOR332W] and VMA11 [YPL234C] and VMA13 [YPR036W] | -
r_1086No1: V-ATPase, vacuole (No1) | ATP [cytoplasm] + H+ [cytoplasm] + H2O [cytoplasm] + 7.1225e-07 prot_P16140 [cytoplasm] + 7.1225e-07 prot_P17255 [cytoplasm] + 7.1225e-07 prot_P22203 [cytoplasm] + 7.1225e-07 prot_P23968 [cytoplasm] + 7.1225e-07 prot_P25515 [cytoplasm] + 7.1225e-07 prot_P31412 [cytoplasm] + 7.1225e-07 prot_P32366 [cytoplasm] + 7.1225e-07 prot_P32610 [cytoplasm] + 7.1225e-07 prot_P32842 [cytoplasm] + 7.1225e-07 prot_P39111 [cytoplasm] + 7.1225e-07 prot_P41807 [cytoplasm] + 7.1225e-07 prot_P48836 [cytoplasm] + 7.1225e-07 prot_P32563 [cytoplasm] → ADP [cytoplasm] + 2 H+ [vacuole] + phosphate [cytoplasm] | several | - | VMA2 [YBR127C] and VMA1 [YDL185W] and VMA3 [YEL027W] and VMA8 [YEL051W] and VMA7 [YGR020C] and VMA16 [YHR026W] and VMA10 [YHR039C-A] and VMA5 [YKL080W] and VMA6 [YLR447C] and VPH1 [YOR270C] and VMA4 [YOR332W] and VMA11 [YPL234C] and VMA13 [YPR036W] | -